Energy Metabolism in an organism or community that the file does not name
Subsystem of bin_9_metaspades (gzampieri/coco_paper), a genome-scale metabolic model of an organism or community that the file does not name. It holds 7 reactions and 7 genes.
The model file names no subsystems; reactions are grouped by the subsystem or pathway that their identifiers have in BiGG, VMH, KEGG or MetaCyc, so a group may be only a fragment of its pathway.

1. Quinon:iron(III) oxidoreductase
   2 Fe3+ [extracellular space] + Ubiquinol [cytosol] → 2 Fe2+ [extracellular space] + 2 H+ [extracellular space] + Ubiquinone [cytosol]

2. Flavodoxin : nadp reductase
   2 Flavodoxin reduced + H+ + NADH + 2 NADP+ ⇌ 2 Flavodoxin semi oxidized + NAD+ + 2 NADPH  (cytosol)
   Genes: bin_9_metaspades__3_44

3. NADH dehydrogenase
   3 H+ [cytosol] + NADH [cytosol] + Ubiquinone [cytosol] → NAD+ [cytosol] + 2 H+ [extracellular space] + Ubiquinol [cytosol]
   Genes: bin_9_metaspades__21_7 or bin_9_metaspades__21_8 or bin_9_metaspades__3_40 or bin_9_metaspades__3_43

4. Ferredoxin : nadp reductase
   H+ + NADH + 2 NADP+ + Ferredoxin (reduced form 4:2) → NAD+ + 2 NADPH + Ferredoxin (oxidized form 4:2)  (cytosol)
   Genes: bin_9_metaspades__3_44

5. Ferredoxin NADPH linked hydrogenase
   2 H2 + NADP+ + Ferredoxin (oxidized form 4:2) ⇌ 3 H+ + NADPH + Ferredoxin (reduced form 4:2)  (cytosol)
   Genes: bin_9_metaspades__21_9 or (bin_9_metaspades__21_7 and bin_9_metaspades__21_8 and bin_9_metaspades__3_40)

6. Ferredoxin NADH linked hydrogenase
   3 H+ + NADH + Ferredoxin (reduced form 4:2) → 2 H2 + NAD+ + Ferredoxin (oxidized form 4:2)  (cytosol)
   Genes: bin_9_metaspades__21_9 or (bin_9_metaspades__3_40 and bin_9_metaspades__3_43) or (bin_9_metaspades__21_7 and bin_9_metaspades__21_8 and bin_9_metaspades__3_40)

7. Hydrogenase (menaquinone8: 2 protons)
   2 H+ [cytosol] + H2 [cytosol] + Menaquinone 8 [cytosol] → Menaquinol 8 [cytosol] + 2 H+ [extracellular space]
   Genes: bin_9_metaspades__1_37

Genes: bin_9_metaspades__3_44, bin_9_metaspades__1_37, bin_9_metaspades__21_9, bin_9_metaspades__3_40, bin_9_metaspades__3_43, bin_9_metaspades__21_7, bin_9_metaspades__21_8